E. coli pgi21h (JBEI/jqmm): Glutamate metabolism
Organism: Escherichia coli str. K-12 substr. MG1655
5 reactions and 11 genes.

- ATP + L Glutamate + Ammonium => ADP + L Glutamine + H + Phosphate in the cytosol. Glutamine synthetase (EC 6.3.1.2), encoded by glnA or puuA.
- L Glutamine + H2O => L Glutamate + Ammonium in the cytosol. Glutaminase (EC 1.4.1.13, 1.4.7.1, 3.5.1.2), encoded by pabB or glsA or glsB or ansB.
- L Glutamate + H => 4 Aminobutanoate + CO2 in the cytosol. Glutamate Decarboxylase (EC 4.1.1.15), encoded by gadA or gadB.
- L Glutamate + H2O + NADP+ <=> 2 Oxoglutarate + H + Nicotinamide adenine dinucleotide phosphate reduced + Ammonium in the cytosol. Glutamate dehydrogenase (NADP) (EC 1.4.1.13, 1.4.1.3, 1.4.1.4), encoded by gdhA.
- 2 Oxoglutarate + L Glutamine + H + Nicotinamide adenine dinucleotide phosphate reduced => 2 L Glutamate + NADP+ in the cytosol. Glutamate synthase (NADPH) (EC 1.4.1.13), encoded by gltB and gltD.